One subsystem of lane122s000606_bin.3.o (franciscozorrilla/soil_auxo), a genome-scale metabolic model of an organism or community that the file does not name: 3 reactions and 2 genes.
The model file names no subsystems; reactions are grouped by the subsystem or pathway that their identifiers have in BiGG, VMH, KEGG or MetaCyc, so a group may be only a fragment of its pathway.

- Glycolate + O2 -> Glyoxylate + Hydrogen peroxide in the cytosol. Glycolate oxidase (EC 1.1.3.15), encoded by k141_387004_flag_1_multi_2_0000_len_4939_1. Rhea 25311, 25312; KEGG R00475; MetaNetX MNXR100338.
- Glyoxylate + H2O + Nicotinamide adenine dinucleotide -> 2 H+ + Nicotinamide adenine dinucleotide - reduced + Oxalate in the cytosol. Glyoxylate oxidase, encoded by k141_623928_flag_1_multi_1_0000_len_1692_2. MetaNetX MNXR100304.
- Glyoxylate + L-Serine <-> Glycine + Hydroxypyruvate in the cytosol. Serine-glyoxilate aminotransferase (EC 2.6.1.45), no gene assigned. Rhea 19125, 19126; KEGG R00588; MetaNetX MNXR104361.

Genes: k141_623928_flag_1_multi_1_0000_len_1692_2, k141_387004_flag_1_multi_2_0000_len_4939_1

Subsystem: Glyoxylate and dicarboxylate metabolism